One subsystem of Pseudomonas_fluorescens_SBW25_SEED_model (auz107/DS_Lab), a genome-scale metabolic model of Pseudomonas fluorescens: 165 reactions and 268 genes (part 1 of 2).
The model file names no subsystems; reactions are grouped by the subsystem or pathway that their identifiers have in BiGG, VMH, KEGG or MetaCyc, so a group may be only a fragment of its pathway.

1. glucarate transport in via proton symport, EC 2.A.3.1.-
   D-Glucarate [extracellular] + H+ [extracellular] <-> D-Glucarate [cytosol] + H+ [cytosol]
   Genes: kb|g.392.peg.1910 or kb|g.392.peg.280

2. Dipeptide transport via ABC system (met-ala), EC 3.A.1.5.-
   H2O [cytosol] + ATP [cytosol] + met-L-ala-L [extracellular] -> met-L-ala-L [cytosol] + ADP [cytosol] + H+ [cytosol] + Phosphate [cytosol]
   Genes: kb|g.392.peg.1327 or kb|g.392.peg.444 or kb|g.392.peg.67 or kb|g.392.peg.49 or kb|g.392.peg.1136 or kb|g.392.peg.5138 or kb|g.392.peg.225 or kb|g.392.peg.1839 or kb|g.392.peg.635 or kb|g.392.peg.1363 or kb|g.392.peg.2873 or kb|g.392.peg.2832

3. L-Valine-ABC transport, EC 3.6.3.22
   L-Valine [extracellular] + H2O [cytosol] + ATP [cytosol] -> L-Valine [cytosol] + ADP [cytosol] + H+ [cytosol] + Phosphate [cytosol]
   Genes: kb|g.392.peg.6149 or kb|g.392.peg.3483 or kb|g.392.peg.3735 or kb|g.392.peg.2965 or kb|g.392.peg.6231 or kb|g.392.peg.3793 or kb|g.392.peg.198 or kb|g.392.peg.6202 or kb|g.392.peg.955 or kb|g.392.peg.2410 or kb|g.392.peg.3878 or kb|g.392.peg.6156 or kb|g.392.peg.3413 or kb|g.392.peg.6229 or kb|g.392.peg.2619 or kb|g.392.peg.522 or kb|g.392.peg.3763

4. L-valine transport in via proton symport
   L-Valine [extracellular] + H+ [extracellular] <-> L-Valine [cytosol] + H+ [cytosol]
   Genes: kb|g.392.peg.1155

5. Dipeptide transport via ABC system (ala-leu), EC 3.6.3.23, 3.A.1.5.-
   Ala-Leu [extracellular] + H2O [cytosol] + ATP [cytosol] -> Ala-Leu [cytosol] + ADP [cytosol] + H+ [cytosol] + Phosphate [cytosol]
   Genes: kb|g.392.peg.1327 or kb|g.392.peg.444 or kb|g.392.peg.67 or kb|g.392.peg.49 or kb|g.392.peg.1136 or kb|g.392.peg.5138 or kb|g.392.peg.225 or kb|g.392.peg.1839 or kb|g.392.peg.635 or kb|g.392.peg.1363 or kb|g.392.peg.2873 or kb|g.392.peg.2832

6. Deoxyribose transport via ABC system, EC 3.6.3.17
   Thyminose [extracellular] + H2O [cytosol] + ATP [cytosol] -> ADP [cytosol] + H+ [cytosol] + Thyminose [cytosol] + Phosphate [cytosol]
   Genes: kb|g.392.peg.3331 and kb|g.392.peg.3566 and (kb|g.392.peg.3728 or kb|g.392.peg.3537 or kb|g.392.peg.1432 or kb|g.392.peg.3638 or kb|g.392.peg.2229) and kb|g.392.peg.3038

7. Gly-Cys ABC transporters, EC 3.A.1.5.-
   H2O [cytosol] + Gly-Cys [extracellular] + ATP [cytosol] -> ADP [cytosol] + Gly-Cys [cytosol] + Phosphate [cytosol]
   Genes: kb|g.392.peg.1327 or kb|g.392.peg.444 or kb|g.392.peg.67 or kb|g.392.peg.49 or kb|g.392.peg.1136 or kb|g.392.peg.5138 or kb|g.392.peg.225 or kb|g.392.peg.1839 or kb|g.392.peg.635 or kb|g.392.peg.1363 or kb|g.392.peg.2873 or kb|g.392.peg.2832

8. NAD(P) transhydrogenase, EC 1.6.1.1
   NADH [cytosol] + NADP [cytosol] + 2 H+ [extracellular] <-> NAD [cytosol] + NADPH [cytosol] + 2 H+ [cytosol]
   Genes: (kb|g.392.peg.2955 and kb|g.392.peg.2584) or kb|g.392.peg.3

9. L-methionine R-oxide transport via ABC system
   H2O [cytosol] + ATP [cytosol] + L-methionine R-oxide [extracellular] -> L-methionine R-oxide [cytosol] + ADP [cytosol] + H+ [cytosol] + Phosphate [cytosol]
   Genes: (kb|g.392.peg.2989 or kb|g.392.peg.3665) and kb|g.392.peg.4512 and unknown gene

10. choline transport via proton symport
   Choline [extracellular] + H+ [extracellular] <-> Choline [cytosol] + H+ [cytosol]
   Genes: kb|g.392.peg.4624 or kb|g.392.peg.5637

11. Aspartate-H+ symport
   H+ [extracellular] + L-Aspartate [extracellular] <-> L-Aspartate [cytosol] + H+ [cytosol]
   Genes: kb|g.392.peg.2562 or (unknown gene and (kb|g.392.peg.3905 or kb|g.392.peg.2192))

12. Vitamin ABC transport
   Vitamin B12 [extracellular] + H2O [cytosol] + ATP [cytosol] -> ADP [cytosol] + Vitamin B12 [cytosol] + H+ [cytosol] + Phosphate [cytosol]
   Genes: unknown genes and kb|g.392.peg.5673

13. methanesulfonate transport via ABC system
   methanesulfonate [extracellular] + H2O [cytosol] + ATP [cytosol] -> methanesulfonate [cytosol] + ADP [cytosol] + H+ [cytosol] + Phosphate [cytosol]
   Genes: kb|g.392.peg.1174 and (kb|g.392.peg.5265 or kb|g.392.peg.3253 or kb|g.392.peg.3995) and (kb|g.392.peg.3092 or kb|g.392.peg.3683)

14. Orthophosphate-ABC transport, EC 3.6.3.27, 3.A.1.7.-, 7.3.2.1
   H2O [cytosol] + ATP [cytosol] + Phosphate [extracellular] <-> ADP [cytosol] + H+ [cytosol] + 2 Phosphate [cytosol]
   Genes: (kb|g.392.peg.2691 or kb|g.392.peg.5090) and (kb|g.392.peg.2399 or kb|g.392.peg.5783) and (kb|g.392.peg.5206 or kb|g.392.peg.2587) and (kb|g.392.peg.5971 or kb|g.392.peg.2293)

15. cytochrome oxidase bd (menaquinol-8: 2 protons)
   Menaquinol 8 [cytosol] + 2 H+ [cytosol] + 0.5 O2 [cytosol] -> H2O [cytosol] + Menaquinone 8 [cytosol] + 2 H+ [extracellular]
   Genes: kb|g.392.peg.4085 or kb|g.392.peg.4540 or kb|g.392.peg.4920 or kb|g.392.peg.4600 or kb|g.392.peg.180 or kb|g.392.peg.1683 or kb|g.392.peg.81

16. Nitrate reductase (Menaquinol-8)
   Menaquinol 8 [cytosol] + 2 H+ [cytosol] + Nitrate [cytosol] <-> H2O [cytosol] + Menaquinone 8 [cytosol] + 2 H+ [extracellular] + Nitrite [cytosol]
   Genes: kb|g.392.peg.2932 or kb|g.392.peg.2320

17. nitrite transport in via proton symport
   H+ [extracellular] + Nitrite [extracellular] <-> H+ [cytosol] + Nitrite [cytosol]
   Genes: kb|g.392.peg.1996 or kb|g.392.peg.1681 or kb|g.392.peg.4889

18. Gly-Try ABC transporters, EC 3.A.1.5.-
   Gly-Tyr [extracellular] + H2O [cytosol] + ATP [cytosol] -> ADP [cytosol] + Gly-Tyr [cytosol] + Phosphate [cytosol]
   Genes: kb|g.392.peg.1327 or kb|g.392.peg.444 or kb|g.392.peg.67 or kb|g.392.peg.49 or kb|g.392.peg.1136 or kb|g.392.peg.5138 or kb|g.392.peg.225 or kb|g.392.peg.1839 or kb|g.392.peg.635 or kb|g.392.peg.1363 or kb|g.392.peg.2873 or kb|g.392.peg.2832

19. Sulfate-ABC transport, EC 3.6.3.25
   Sulfate [extracellular] + H2O [cytosol] + ATP [cytosol] -> Sulfate [cytosol] + ADP [cytosol] + H+ [cytosol] + Phosphate [cytosol]
   Genes: (unknown gene and kb|g.392.peg.3643 and (kb|g.392.peg.1419 or kb|g.392.peg.3446) and kb|g.392.peg.3873) or kb|g.392.peg.4071

20. sulfate transport in via proton symport, EC 2.A.53.-.-
   Sulfate [extracellular] + H+ [extracellular] <-> Sulfate [cytosol] + H+ [cytosol]
   Genes: kb|g.392.peg.1730 or kb|g.392.peg.4716

21. NADH dehydrogenase (ubiquinone-8 & 3.5 protons), EC 1.6.5.3
   NADH [cytosol] + 4.5 H+ [cytosol] + Ubiquinone-8 [cytosol] <-> NAD [cytosol] + Ubiquinol-8 [cytosol] + 3.5 H+ [extracellular]
   Genes: kb|g.392.peg.3947 and kb|g.392.peg.3181 and kb|g.392.peg.3146 and kb|g.392.peg.3907 and kb|g.392.peg.3346 and kb|g.392.peg.3548 and kb|g.392.peg.3005 and kb|g.392.peg.3048 and kb|g.392.peg.3716 and kb|g.392.peg.3449 and unknown gene and kb|g.392.peg.3239 and kb|g.392.peg.3921 and kb|g.392.peg.3239

22. fumarate transport in/out via proton symport, EC 2.A.56.-.-
   Fumarate [extracellular] + H+ [extracellular] <-> Fumarate [cytosol] + H+ [cytosol]
   Genes: kb|g.392.peg.2441 or kb|g.392.peg.2352 or kb|g.392.peg.2538 or kb|g.392.peg.3234

23. Spermidine-ABC transport, EC 3.6.3.31
   Spermidine [extracellular] + H2O [cytosol] + ATP [cytosol] -> Spermidine [cytosol] + ADP [cytosol] + H+ [cytosol] + Phosphate [cytosol]
   Genes: kb|g.392.peg.5284 and (kb|g.392.peg.196 or kb|g.392.peg.5291) and kb|g.392.peg.5236 and (kb|g.392.peg.5751 or kb|g.392.peg.759) and (kb|g.392.peg.433 or kb|g.392.peg.5593) and (kb|g.392.peg.666 or kb|g.392.peg.5649) and kb|g.392.peg.5636

24. Galactitol transport via PEP:Pyr PTS
   Phosphoenolpyruvate [cytosol] + Dulcose [extracellular] <-> Pyruvate [cytosol] + Galactitol 1-phosphate [cytosol]
   Genes: unknown gene and (kb|g.392.peg.4603 or kb|g.392.peg.4005) and (kb|g.392.peg.4603 or kb|g.392.peg.741 or kb|g.392.peg.4005) and unknown genes

25. Glucose-phosphotransferase (PTS) system
   Phosphoenolpyruvate [cytosol] + D-Glucose [extracellular] <-> D-glucose-6-phosphate [cytosol] + Pyruvate [cytosol]
   Genes: unknown genes and (kb|g.392.peg.4603 or kb|g.392.peg.4005) and (kb|g.392.peg.4603 or kb|g.392.peg.741 or kb|g.392.peg.4005) and (kb|g.392.peg.4603 or kb|g.392.peg.4005)) or unknown genes and (kb|g.392.peg.4603 or kb|g.392.peg.4005))

26. D-fructose transport via PEP:Pyr PTS
   Phosphoenolpyruvate [cytosol] + D-Fructose [extracellular] <-> D-fructose-1-phosphate [cytosol] + Pyruvate [cytosol]
   Genes: (kb|g.392.peg.4603 or kb|g.392.peg.4005) and (kb|g.392.peg.4603 or kb|g.392.peg.741 or kb|g.392.peg.4005) and kb|g.392.peg.847 and kb|g.392.peg.847 and unknown gene

27. salicin transport via PEP:Pyr PTS
   Phosphoenolpyruvate [cytosol] + Salicin [extracellular] <-> Salicin-6P [cytosol] + Pyruvate [cytosol]
   Genes: (kb|g.392.peg.4603 or kb|g.392.peg.4005) and unknown gene and (kb|g.392.peg.4603 or kb|g.392.peg.741 or kb|g.392.peg.4005) and unknown genes

28. mannitol transport via PEP:Pyr PTS
   Phosphoenolpyruvate [cytosol] + D-Mannitol [extracellular] <-> Pyruvate [cytosol] + D-mannitol-1-phosphate [cytosol]
   Genes: (kb|g.392.peg.4603 or kb|g.392.peg.4005) and unknown gene and (kb|g.392.peg.4603 or kb|g.392.peg.741 or kb|g.392.peg.4005) and unknown genes

29. D-sorbitol transport via PEP:Pyr PTS
   Phosphoenolpyruvate [cytosol] + Sorbitol [extracellular] <-> Sorbitol 6-phosphate [cytosol] + Pyruvate [cytosol]
   Genes: (kb|g.392.peg.4603 or kb|g.392.peg.4005) and (kb|g.392.peg.4603 or kb|g.392.peg.741 or kb|g.392.peg.4005) and unknown genes

30. D-glucosamine transport via PEP:Pyr PTS
   Phosphoenolpyruvate [cytosol] + GLUM [extracellular] <-> Pyruvate [cytosol] + D-Glucosamine phosphate [cytosol]
   Genes: (kb|g.392.peg.4603 or kb|g.392.peg.4005) and (kb|g.392.peg.4603 or kb|g.392.peg.741 or kb|g.392.peg.4005)

31. N-Acetyl-D-glucosamine transport via PEP:Pyr PTS
   Phosphoenolpyruvate [cytosol] + N-Acetyl-D-glucosamine [extracellular] <-> N-Acetyl-D-glucosamine 6-phosphate [cytosol] + Pyruvate [cytosol]
   Genes: kb|g.392.peg.4104 and (kb|g.392.peg.4603 or kb|g.392.peg.4005) and (kb|g.392.peg.4603 or kb|g.392.peg.741 or kb|g.392.peg.4005) and kb|g.392.peg.4104

32. trehalose transport via PEP:Pyr PTS, EC 2.7.1.69
   Phosphoenolpyruvate [cytosol] + TRHL [extracellular] <-> Pyruvate [cytosol] + Trehalose 6-phosphate [cytosol]
   Genes: (kb|g.392.peg.4603 or kb|g.392.peg.4005) and kb|g.392.peg.4315 and (kb|g.392.peg.4603 or kb|g.392.peg.741 or kb|g.392.peg.4005) and kb|g.392.peg.4315

33. D-mannose transport via PEP:Pyr PTS
   Phosphoenolpyruvate [cytosol] + D-Mannose [extracellular] <-> Pyruvate [cytosol] + D-mannose-6-phosphate [cytosol]
   Genes: (kb|g.392.peg.4603 or kb|g.392.peg.4005) and unknown genes and (kb|g.392.peg.4603 or kb|g.392.peg.741 or kb|g.392.peg.4005) and unknown gene

34. sucrose transport via PEP:Pyr PTS
   Phosphoenolpyruvate [cytosol] + Sucrose [extracellular] <-> Pyruvate [cytosol] + 6-Phosphosucrose [cytosol]
   Genes: (kb|g.392.peg.4603 or kb|g.392.peg.4005) and (kb|g.392.peg.4603 or kb|g.392.peg.741 or kb|g.392.peg.4005) and unknown genes

35. maltose transport via PEP:Pyr PTS
   Phosphoenolpyruvate [cytosol] + Maltose [extracellular] <-> maltose-6-phosphate [cytosol] + Pyruvate [cytosol]
   Genes: kb|g.392.peg.4009 or ((kb|g.392.peg.4603 or kb|g.392.peg.4005) and (kb|g.392.peg.4603 or kb|g.392.peg.741 or kb|g.392.peg.4005) and unknown genes

36. arbutin transport via PEP:Pyr PTS
   Phosphoenolpyruvate [cytosol] + Ursin [extracellular] <-> Pyruvate [cytosol] + Arbutin-6P [cytosol]
   Genes: (kb|g.392.peg.4603 or kb|g.392.peg.4005) and unknown gene and (kb|g.392.peg.4603 or kb|g.392.peg.741 or kb|g.392.peg.4005) and unknown genes

37. butanoate transport in via proton symport
   Butyrate [extracellular] + H+ [extracellular] <-> H+ [cytosol] + Butyrate [cytosol]
   Genes: kb|g.392.peg.6139

38. sulfoacetate transport via ABC system
   Sulfoacetate [extracellular] + H2O [cytosol] + ATP [cytosol] -> ADP [cytosol] + Sulfoacetate [cytosol] + H+ [cytosol] + Phosphate [cytosol]
   Genes: kb|g.392.peg.1174 and (kb|g.392.peg.5265 or kb|g.392.peg.3253 or kb|g.392.peg.3995) and (kb|g.392.peg.3092 or kb|g.392.peg.3683)

39. EX_pro_L_e
   L-Proline [extracellular] <-> L-Proline [cytosol]
   Genes: kb|g.392.peg.5189 or kb|g.392.peg.6100 or kb|g.392.peg.2439

40. Na+:proline symport
   L-Proline [extracellular] + Na+ [extracellular] <-> Na+ [cytosol] + L-Proline [cytosol]
   Genes: kb|g.392.peg.5825

41. L-proline transport in via proton symport
   L-Proline [extracellular] + H+ [extracellular] <-> L-Proline [cytosol] + H+ [cytosol]
   Genes: kb|g.392.peg.5189 or kb|g.392.peg.6100 or kb|g.392.peg.2439

42. D-serine transport in/out via proton symport, EC 2.A.3.1.-
   D-Serine [extracellular] + H+ [extracellular] <-> D-Serine [cytosol] + H+ [cytosol]
   Genes: kb|g.392.peg.2291 or kb|g.392.peg.1396 or kb|g.392.peg.707

43. sn-Glycerol ABC transport, EC 3.6.3.20, 7.6.2.j
   H2O [cytosol] + ATP [cytosol] + Glycerol-3-phosphate [extracellular] -> ADP [cytosol] + Glycerol-3-phosphate [cytosol] + H+ [cytosol] + Phosphate [cytosol]
   Genes: kb|g.392.peg.3318 or kb|g.392.peg.3132 or kb|g.392.peg.3821

44. glycerol-3-phosphate transport in via proton symport
   Glycerol-3-phosphate [extracellular] + H+ [extracellular] <-> Glycerol-3-phosphate [cytosol] + H+ [cytosol]
   Genes: kb|g.392.peg.5317

45. L-Histidine-ABC transport, EC 3.6.3.21
   H2O [cytosol] + ATP [cytosol] + L-Histidine [extracellular] -> ADP [cytosol] + H+ [cytosol] + L-Histidine [cytosol] + Phosphate [cytosol]
   Genes: kb|g.392.peg.659 or kb|g.392.peg.368 or kb|g.392.peg.4702 or kb|g.392.peg.586 or kb|g.392.peg.715

46. potassium transport out via proton antiport, EC 2.A.37.-.-
   K+ [cytosol] + H+ [extracellular] <-> K+ [extracellular] + H+ [cytosol]
   Genes: kb|g.392.peg.4895 or kb|g.392.peg.1515

47. Dipeptide transport via ABC system (cgly), EC 3.6.3.23, 3.A.1.5.-
   Cys-Gly [extracellular] + H2O [cytosol] + ATP [cytosol] -> Cys-Gly [cytosol] + ADP [cytosol] + H+ [cytosol] + Phosphate [cytosol]
   Genes: kb|g.392.peg.1327 or kb|g.392.peg.444 or kb|g.392.peg.67 or kb|g.392.peg.49 or kb|g.392.peg.1136 or kb|g.392.peg.5138 or kb|g.392.peg.225 or kb|g.392.peg.1839 or kb|g.392.peg.635 or kb|g.392.peg.1363 or kb|g.392.peg.2873 or kb|g.392.peg.2832

48. Dipeptide transport via ABC system (ala-glu), EC 3.A.1.5.-
   H2O [cytosol] + ATP [cytosol] + ala-L-glu-L [extracellular] -> ADP [cytosol] + ala-L-glu-L [cytosol] + H+ [cytosol] + Phosphate [cytosol]
   Genes: kb|g.392.peg.1327 or kb|g.392.peg.444 or kb|g.392.peg.67 or kb|g.392.peg.49 or kb|g.392.peg.1136 or kb|g.392.peg.5138 or kb|g.392.peg.225 or kb|g.392.peg.1839 or kb|g.392.peg.635 or kb|g.392.peg.1363 or kb|g.392.peg.2873 or kb|g.392.peg.2832

49. L-Methionine ABC transport, EC 3.6.3.22
   L-Methionine [extracellular] + H2O [cytosol] + ATP [cytosol] -> L-Methionine [cytosol] + ADP [cytosol] + H+ [cytosol] + Phosphate [cytosol]
   Genes: (kb|g.392.peg.2989 or kb|g.392.peg.3665) and kb|g.392.peg.4512 and unknown gene

50. Nitrate-ABC transport, EC 3.6.3.26, 7.3.2.e
   H2O [cytosol] + Nitrate [extracellular] + ATP [cytosol] -> ADP [cytosol] + H+ [cytosol] + Nitrate [cytosol] + Phosphate [cytosol]
   Genes: kb|g.392.peg.3319 or kb|g.392.peg.2974 or kb|g.392.peg.3667 or kb|g.392.peg.3074 or kb|g.392.peg.3380 or kb|g.392.peg.3148 or kb|g.392.peg.3320

51. nitrate transport in via proton symport
   Nitrate [extracellular] + H+ [extracellular] <-> H+ [cytosol] + Nitrate [cytosol]
   Genes: kb|g.392.peg.1996 or kb|g.392.peg.1681 or kb|g.392.peg.4889

52. Nitrate reductase (Ubiquinol-8), EC 1.7.99.4
   Ubiquinol-8 [cytosol] + 2 H+ [cytosol] + Nitrate [cytosol] -> H2O [cytosol] + 2 H+ [extracellular] + Nitrite [cytosol] + Ubiquinone-8 [cytosol]
   Genes: kb|g.392.peg.2320

53. transport of (r)-3-hydroxybutanoate [extraorganism-cytosol](passive)
   (R)-3-Hydroxybutanoate [extracellular] <-> (R)-3-Hydroxybutanoate [cytosol]
   Genes: kb|g.392.peg.2763

54. Xanthine ion-coupled transport, EC 2.A.40.-.-
   XAN [extracellular] + H+ [extracellular] <-> XAN [cytosol] + H+ [cytosol]
   Genes: kb|g.392.peg.3388 or kb|g.392.peg.2228 or kb|g.392.peg.6091 or kb|g.392.peg.812

55. GLUt2
   L-Glutamate [extracellular] + H+ [extracellular] <-> L-Glutamate [cytosol] + H+ [cytosol]
   Genes: kb|g.392.peg.3905 or kb|g.392.peg.2192 or kb|g.392.peg.2562

56. Dipeptide transport via ABC system (gly-asp), EC 3.6.3.23
   gly-asp-L [extracellular] + H2O [cytosol] + ATP [cytosol] -> gly-asp-L [cytosol] + ADP [cytosol] + H+ [cytosol] + Phosphate [cytosol]
   Genes: kb|g.392.peg.1327 or kb|g.392.peg.444 or kb|g.392.peg.67 or kb|g.392.peg.49 or kb|g.392.peg.1136 or kb|g.392.peg.5138 or kb|g.392.peg.225 or kb|g.392.peg.1839 or kb|g.392.peg.635 or kb|g.392.peg.1363 or kb|g.392.peg.2873 or kb|g.392.peg.2832

57. hexanesulfonate transport via ABC system
   H2O [cytosol] + ATP [cytosol] + hexanesulfonate [extracellular] -> ADP [cytosol] + H+ [cytosol] + hexanesulfonate [cytosol] + Phosphate [cytosol]
   Genes: kb|g.392.peg.1174 and (kb|g.392.peg.5265 or kb|g.392.peg.3253 or kb|g.392.peg.3995) and (kb|g.392.peg.3092 or kb|g.392.peg.3683)

58. cytochrome oxidase bo3 (ubiquinol-8: 2.5 protons)
   Ubiquinol-8 [cytosol] + 2.5 H+ [cytosol] + 0.5 O2 [cytosol] -> H2O [cytosol] + 2.5 H+ [extracellular] + Ubiquinone-8 [cytosol]
   Genes: kb|g.392.peg.4600 or kb|g.392.peg.4085 or unknown genes and kb|g.392.peg.81 and kb|g.392.peg.180 and unknown gene) or kb|g.392.peg.4540 or unknown genes and kb|g.392.peg.1683) or kb|g.392.peg.4920

59. cytochrome-c oxidase (H+/e- = 2), EC 1.9.3.1
   2 Cytochrome c2+ [cytosol] + 6 H+ [cytosol] + 0.5 O2 [cytosol] <-> H2O [cytosol] + 2 Cytochrome c3+ [cytosol] + 4 H+ [extracellular]
   Genes: unknown gene and kb|g.392.peg.2487 and kb|g.392.peg.2667 and kb|g.392.peg.2809

60. Thiosulfate-ABC transport, EC 3.6.3.25, 7.3.2.d
   H2S2O3 [extracellular] + H2O [cytosol] + ATP [cytosol] -> ADP [cytosol] + H2S2O3 [cytosol] + H+ [cytosol] + Phosphate [cytosol]
   Genes: kb|g.392.peg.1419 or kb|g.392.peg.3446 or kb|g.392.peg.3643

61. PHEt6, EC 2.A.3.1.-
   L-Phenylalanine [extracellular] + H+ [extracellular] <-> L-Phenylalanine [cytosol] + H+ [cytosol]
   Genes: unknown gene and (kb|g.392.peg.4321 or kb|g.392.peg.4772)

62. glycine transport in/out via proton symport, EC 2.A.3.1.-
   Glycine [extracellular] + H+ [extracellular] <-> Glycine [cytosol] + H+ [cytosol]
   Genes: kb|g.392.peg.2291 or kb|g.392.peg.1396 or kb|g.392.peg.707

63. D-galactonate transport via proton symport, reversible
   H+ [extracellular] + D-Galactonate [extracellular] <-> D-Galactonate [cytosol] + H+ [cytosol]
   Genes: kb|g.392.peg.1438

64. Dipeptide transport via ABC system (ala-his), EC 3.6.3.23, 3.A.1.5.-
   H2O [cytosol] + ATP [cytosol] + Ala-His [extracellular] -> ADP [cytosol] + Ala-His [cytosol] + H+ [cytosol] + Phosphate [cytosol]
   Genes: kb|g.392.peg.1327 or kb|g.392.peg.444 or kb|g.392.peg.67 or kb|g.392.peg.49 or kb|g.392.peg.1136 or kb|g.392.peg.5138 or kb|g.392.peg.225 or kb|g.392.peg.1839 or kb|g.392.peg.635 or kb|g.392.peg.1363 or kb|g.392.peg.2873 or kb|g.392.peg.2832

65. acetoacetate transport via proton symport
   Acetoacetate [extracellular] + H+ [extracellular] <-> H+ [cytosol] + Acetoacetate [cytosol]
   Genes: kb|g.392.peg.6139

66. NMN permease
   Nicotinamide ribonucleotide [extracellular] <-> Nicotinamide ribonucleotide [cytosol]
   Genes: kb|g.392.peg.2194

67. Gly-Leu ABC transporters, EC 3.A.1.5.-
   Gly-Leu [extracellular] + H2O [cytosol] + ATP [cytosol] -> ADP [cytosol] + Phosphate [cytosol] + Gly-Leu [cytosol]
   Genes: kb|g.392.peg.1327 or kb|g.392.peg.444 or kb|g.392.peg.67 or kb|g.392.peg.49 or kb|g.392.peg.1136 or kb|g.392.peg.5138 or kb|g.392.peg.225 or kb|g.392.peg.1839 or kb|g.392.peg.635 or kb|g.392.peg.1363 or kb|g.392.peg.2873 or kb|g.392.peg.2832

68. L-Aspartate-ABC transport, EC 3.6.3.21
   H2O [cytosol] + ATP [cytosol] + L-Aspartate [extracellular] -> L-Aspartate [cytosol] + ADP [cytosol] + H+ [cytosol] + Phosphate [cytosol]
   Genes: (kb|g.392.peg.27 or kb|g.392.peg.3819) and (kb|g.392.peg.340 or kb|g.392.peg.422 or kb|g.392.peg.3615) and (kb|g.392.peg.5736 or kb|g.392.peg.4806 or kb|g.392.peg.664 or kb|g.392.peg.262) and (kb|g.392.peg.210 or kb|g.392.peg.3719 or kb|g.392.peg.405)

69. ethanolamine transport in/out via proton symport, EC 2.A.3.5.-
   Aminoethanol [extracellular] + H+ [extracellular] <-> H+ [cytosol] + Aminoethanol [cytosol]
   Genes: kb|g.392.peg.5170 or kb|g.392.peg.654

70. Dipeptide transport via ABC system (ala-asp), EC 3.6.3.23, 3.A.1.5.-
   ala-L-asp-L [extracellular] + H2O [cytosol] + ATP [cytosol] -> ala-L-asp-L [cytosol] + ADP [cytosol] + H+ [cytosol] + Phosphate [cytosol]
   Genes: kb|g.392.peg.1327 or kb|g.392.peg.444 or kb|g.392.peg.67 or kb|g.392.peg.49 or kb|g.392.peg.1136 or kb|g.392.peg.5138 or kb|g.392.peg.225 or kb|g.392.peg.1839 or kb|g.392.peg.635 or kb|g.392.peg.1363 or kb|g.392.peg.2873 or kb|g.392.peg.2832

71. Glucose dehydrogenase (ubiquinone-8 as acceptor)
   H2O [extracellular] + D-Glucose [extracellular] + Ubiquinone-8 [cytosol] -> GLCN [extracellular] + Ubiquinol-8 [cytosol] + H+ [extracellular]
   Genes: kb|g.392.peg.947 or kb|g.392.peg.2095

72. maltohexaose transport via ABC system
   Maltohexaose [extracellular] + H2O [cytosol] + ATP [cytosol] -> ADP [cytosol] + Maltohexaose [cytosol] + H+ [cytosol] + Phosphate [cytosol]
   Genes: kb|g.392.peg.4009

73. L-Proline-ABC transport, EC 3.6.3.22
   L-Proline [extracellular] + H2O [cytosol] + ATP [cytosol] -> ADP [cytosol] + L-Proline [cytosol] + H+ [cytosol] + Phosphate [cytosol]
   Genes: kb|g.392.peg.5523 or kb|g.392.peg.1727 or kb|g.392.peg.5495 or kb|g.392.peg.4673 or kb|g.392.peg.5053 or kb|g.392.peg.1954

74. L-malate transport in via proton symport, EC 2.A.56.-.-
   L-Malate [extracellular] + H+ [extracellular] <-> H+ [cytosol] + L-Malate [cytosol]
   Genes: kb|g.392.peg.2441 or kb|g.392.peg.2352

75. PIt6, EC 2.A.20.-.-
   H+ [cytosol] + Phosphate [cytosol] -> H+ [extracellular] + Phosphate [extracellular]
   Genes: kb|g.392.peg.4701 or kb|g.392.peg.854

76. Taurine-ABC transport, EC 3.6.3.36, 3.A.1.17.-
   H2O [cytosol] + ATP [cytosol] + Taurine [extracellular] -> Taurine [cytosol] + ADP [cytosol] + H+ [cytosol] + Phosphate [cytosol]
   Genes: kb|g.392.peg.4560 or kb|g.392.peg.2844 or kb|g.392.peg.3319 or kb|g.392.peg.2974 or kb|g.392.peg.3667 or kb|g.392.peg.3074 or kb|g.392.peg.3380 or kb|g.392.peg.3148 or kb|g.392.peg.3320 or kb|g.392.peg.2688 or (kb|g.392.peg.1174 and (kb|g.392.peg.5265 or kb|g.392.peg.3253 or kb|g.392.peg.3995) and (kb|g.392.peg.3092 or kb|g.392.peg.3683))

Subsystem: Transport